Transport [m, mm] in Saccharomyces cerevisiae S288C
Subsystem of Model Exported from COBRA Toolbox (hongzhonglu/yeast_GEM_multi_omics_analysis), a genome-scale metabolic model of Saccharomyces cerevisiae S288C. It holds 5 reactions and 3 genes.

- H+ (s_0799) ⇌ H+ (s_3094) in the cytoplasm. H+ transport, mitochondrion-mitochondrial membrane, no gene assigned.
- glycerol 3-phosphate (s_0770) ⇌ glycerol 3-phosphate (s_3218) in the cytoplasm. glycerol 3-phosphate transport, mitochondrion-mitochondrial membrane, no gene assigned.
- CTP (s_0541) ⇌ CTP (s_3093) in the cytoplasm. CTP transport, mitochondrion-mitochondrial membrane, encoded by RIM2.
- phosphate (s_1326) ⇌ phosphate (s_3228) in the cytoplasm. phosphate transport, mitochondrion-mitochondrial membrane, encoded by PIC2 or MIR1.
- diphosphate (s_0636) ⇌ diphosphate (s_3095) in the cytoplasm. diphosphate transport, mitochondrion-mitochondrial membrane, no gene assigned.

Genes: RIM2, PIC2, MIR1